A KEGG organism pathway
Organism: Streptococcus ilei I-G2 (Prokaryotes > Bacteria > Bacilli > Streptococcus)
The steps and any description are KEGG's general ones. This genome's genes are matched to them by orthology.

[Reactions]
UDP-N-acetyl-alpha-D-glucosamine => UDP-N-acetyl-3-(1-carboxyvinyl)-D-glucosamine. Phosphoenolpyruvate + UDP-N-acetyl-alpha-D-glucosamine <=> UDP-N-acetyl-3-(1-carboxyvinyl)-D-glucosamine + Orthophosphate (R00660, EC 2.5.1.7). Catalysed by UDP-N-acetylglucosamine 1-carboxyvinyltransferase: N596_01125, N596_03635.
UDP-N-acetyl-3-(1-carboxyvinyl)-D-glucosamine => UDP-N-acetylmuramate. UDP-N-acetylmuramate + NAD+ <=> UDP-N-acetyl-3-(1-carboxyvinyl)-D-glucosamine + NADH + H+ (R03191, EC 1.3.1.98). Catalysed by UDP-N-acetylmuramate dehydrogenase: murB (N596_03815).
UDP-N-acetylmuramate => UDP-N-acetylmuramoyl-L-alanine. ATP + UDP-N-acetylmuramate + L-Alanine <=> ADP + Orthophosphate + UDP-N-acetylmuramoyl-L-alanine (R03193, EC 6.3.2.8). Catalysed by UDP-N-acetylmuramate--alanine ligase: N596_05050.
UDP-N-acetylmuramoyl-L-alanine => UDP-N-acetylmuramoyl-L-alanyl-D-glutamate. ATP + UDP-N-acetylmuramoyl-L-alanine + D-Glutamate <=> ADP + Orthophosphate + UDP-N-acetylmuramoyl-L-alanyl-D-glutamate (R02783, EC 6.3.2.9). Catalysed by UDP-N-acetylmuramoylalanine--D-glutamate ligase: murD (N596_00275).
UDP-N-acetylmuramoyl-L-alanyl-D-glutamate => UDP-N-acetylmuramoyl-L-alanyl-gamma-D-glutamyl-L-lysine. ATP + UDP-N-acetylmuramoyl-L-alanyl-D-glutamate + L-Lysine <=> ADP + Orthophosphate + UDP-N-acetylmuramoyl-L-alanyl-gamma-D-glutamyl-L-lysine (R02786, EC 6.3.2.7). Catalysed by UDP-N-acetylmuramoyl-L-alanyl-D-glutamate-L-lysine ligase: N596_04825.
UDP-N-acetylmuramoyl-L-alanyl-gamma-D-glutamyl-L-lysine + D-Alanyl-D-alanine => UDPMurNAc(oyl-L-Ala-D-gamma-Glu-L-Lys-D-Ala-D-Ala). ATP + UDP-N-acetylmuramoyl-L-alanyl-gamma-D-glutamyl-L-lysine + D-Alanyl-D-alanine <=> ADP + Orthophosphate + UDPMurNAc(oyl-L-Ala-D-gamma-Glu-L-Lys-D-Ala-D-Ala) (R04573, EC 6.3.2.10). Catalysed by UDP-N-acetylmuramoyl-tripeptide--D-alanyl-D-alanine ligase: N596_00735.
UDPMurNAc(oyl-L-Ala-D-gamma-Glu-L-Lys-D-Ala-D-Ala) + di-trans,poly-cis-Undecaprenyl phosphate => MurAc(oyl-L-Ala-D-gamma-Glu-L-Lys-D-Ala-D-Ala)-diphospho-undecaprenol. UDPMurNAc(oyl-L-Ala-D-gamma-Glu-L-Lys-D-Ala-D-Ala) + di-trans,poly-cis-Undecaprenyl phosphate <=> UMP + MurAc(oyl-L-Ala-D-gamma-Glu-L-Lys-D-Ala-D-Ala)-diphospho-undecaprenol (R05629, EC 2.7.8.13). Catalysed by phospho-N-acetylmuramoyl-pentapeptide-transferase: N596_09545.
MurAc(oyl-L-Ala-D-gamma-Glu-L-Lys-D-Ala-D-Ala)-diphospho-undecaprenol => Undecaprenyl-diphospho-N-acetylmuramoyl-(N-acetylglucosamine)-L-alanyl-gamma-D-glutamyl-L-lysyl-D-alanyl-D-alanine. MurAc(oyl-L-Ala-D-gamma-Glu-L-Lys-D-Ala-D-Ala)-diphospho-undecaprenol + UDP-N-acetyl-alpha-D-glucosamine <=> Undecaprenyl-diphospho-N-acetylmuramoyl-(N-acetylglucosamine)-L-alanyl-gamma-D-glutamyl-L-lysyl-D-alanyl-D-alanine + UDP (R05662, EC 2.4.1.227). Catalysed by UDP-N-acetylglucosamine--N-acetylmuramyl-(pentapeptide) pyrophosphoryl-undecaprenol N-acetylglucosamine transferase: N596_00280.
Undecaprenyl-diphospho-N-acetylmuramoyl-(N-acetylglucosamine)-L-alanyl-gamma-D-glutamyl-L-lysyl-D-alanyl-D-alanine => Undecaprenyl-diphospho-N-acetylmuramoyl-(N-acetylglucosamine)-L-alanyl-D-isoglutaminyl-L-lysyl-D-alanyl-D-alanine. ATP + Undecaprenyl-diphospho-N-acetylmuramoyl-(N-acetylglucosamine)-L-alanyl-gamma-D-glutamyl-L-lysyl-D-alanyl-D-alanine + Ammonia <=> ADP + Orthophosphate + Undecaprenyl-diphospho-N-acetylmuramoyl-(N-acetylglucosamine)-L-alanyl-D-isoglutaminyl-L-lysyl-D-alanyl-D-alanine (R05030, EC 6.3.5.13). Catalysed by lipid II isoglutaminyl synthase (glutamine-hydrolysing): N596_01180; lipid II isoglutaminyl synthase (glutamine-hydrolysing): N596_01185.
Undecaprenyl-diphospho-N-acetylmuramoyl-(N-acetylglucosamine)-L-alanyl-gamma-D-glutamyl-L-lysyl-D-alanyl-D-alanine => Undecaprenyl-diphospho-N-acetylmuramoyl-(N-acetylglucosamine)-L-alanyl-gamma-D-glutamyl-L-lysyl-(L-alanyl)-D-alanyl-D-alanine. L-Alanyl-tRNA + Undecaprenyl-diphospho-N-acetylmuramoyl-(N-acetylglucosamine)-L-alanyl-gamma-D-glutamyl-L-lysyl-D-alanyl-D-alanine <=> tRNA(Ala) + Undecaprenyl-diphospho-N-acetylmuramoyl-(N-acetylglucosamine)-L-alanyl-gamma-D-glutamyl-L-lysyl-(L-alanyl)-D-alanyl-D-alanine (R08779, EC 2.3.2.10). Catalysed by serine/alanine adding enzyme: N596_04265.
Undecaprenyl-diphospho-N-acetylmuramoyl-(N-acetylglucosamine)-L-alanyl-gamma-D-glutamyl-L-lysyl-(L-alanyl)-D-alanyl-D-alanine => Undecaprenyl-diphospho-N-acetylmuramoyl-(N-acetylglucosamine)-L-alanyl-gamma-D-glutamyl-L-lysyl-(L-alanyl-L-alanyl)-D-alanyl-D-alanine. L-Alanyl-tRNA + Undecaprenyl-diphospho-N-acetylmuramoyl-(N-acetylglucosamine)-L-alanyl-gamma-D-glutamyl-L-lysyl-(L-alanyl)-D-alanyl-D-alanine <=> tRNA(Ala) + Undecaprenyl-diphospho-N-acetylmuramoyl-(N-acetylglucosamine)-L-alanyl-gamma-D-glutamyl-L-lysyl-(L-alanyl-L-alanyl)-D-alanyl-D-alanine (R08780, EC 2.3.2.-). Catalysed by alanine adding enzyme: N596_04270.
UDP-N-acetylmuramoyl-L-alanyl-gamma-D-glutamyl-meso-2,6-diaminopimelate + D-Alanyl-D-alanine => UDP-N-acetylmuramoyl-L-alanyl-D-glutamyl-6-carboxy-L-lysyl-D-alanyl-D-alanine. ATP + UDP-N-acetylmuramoyl-L-alanyl-gamma-D-glutamyl-meso-2,6-diaminopimelate + D-Alanyl-D-alanine <=> ADP + Orthophosphate + UDP-N-acetylmuramoyl-L-alanyl-D-glutamyl-6-carboxy-L-lysyl-D-alanyl-D-alanine (R04617, EC 6.3.2.10). Catalysed by UDP-N-acetylmuramoyl-tripeptide--D-alanyl-D-alanine ligase: N596_00735.
UDP-N-acetylmuramoyl-L-alanyl-D-glutamyl-6-carboxy-L-lysyl-D-alanyl-D-alanine + di-trans,poly-cis-Undecaprenyl phosphate => Undecaprenyl-diphospho-N-acetylmuramoyl-L-alanyl-D-glutamyl-meso-2,6-diaminopimeloyl-D-alanyl-D-alanine. UDP-N-acetylmuramoyl-L-alanyl-D-glutamyl-6-carboxy-L-lysyl-D-alanyl-D-alanine + di-trans,poly-cis-Undecaprenyl phosphate <=> UMP + Undecaprenyl-diphospho-N-acetylmuramoyl-L-alanyl-D-glutamyl-meso-2,6-diaminopimeloyl-D-alanyl-D-alanine (R05630, EC 2.7.8.13). Catalysed by phospho-N-acetylmuramoyl-pentapeptide-transferase: N596_09545.
Undecaprenyl-diphospho-N-acetylmuramoyl-L-alanyl-D-glutamyl-meso-2,6-diaminopimeloyl-D-alanyl-D-alanine => Undecaprenyl-diphospho-N-acetylmuramoyl-(N-acetylglucosamine)-L-alanyl-D-glutamyl-meso-2,6-diaminopimeloyl-D-alanyl-D-alanine. Undecaprenyl-diphospho-N-acetylmuramoyl-L-alanyl-D-glutamyl-meso-2,6-diaminopimeloyl-D-alanyl-D-alanine + UDP-N-acetyl-alpha-D-glucosamine <=> Undecaprenyl-diphospho-N-acetylmuramoyl-(N-acetylglucosamine)-L-alanyl-D-glutamyl-meso-2,6-diaminopimeloyl-D-alanyl-D-alanine + UDP (R05032, EC 2.4.1.227). Catalysed by UDP-N-acetylglucosamine--N-acetylmuramyl-(pentapeptide) pyrophosphoryl-undecaprenol N-acetylglucosamine transferase: N596_00280.
UDP-N-acetyl-3-(1-carboxyvinyl)-D-glucosamine => UDP-N-acetylmuramate. UDP-N-acetylmuramate + NADP+ <=> UDP-N-acetyl-3-(1-carboxyvinyl)-D-glucosamine + NADPH + H+ (R03192, EC 1.3.1.98). Catalysed by UDP-N-acetylmuramate dehydrogenase: murB.
D-Alanine <=> D-Alanyl-D-alanine. ATP + 2 D-Alanine <=> ADP + Orthophosphate + D-Alanyl-D-alanine (R01150, EC 6.3.2.4). Catalysed by D-alanine-D-alanine ligase: N596_00730.
di-trans,poly-cis-Undecaprenol => di-trans,poly-cis-Undecaprenyl phosphate. ATP + di-trans,poly-cis-Undecaprenol <=> ADP + di-trans,poly-cis-Undecaprenyl phosphate (R05626, EC 2.7.1.66). Catalysed by undecaprenol kinase: N596_04595.
trans,trans-Farnesyl diphosphate => di-trans,poly-cis-Undecaprenyl diphosphate. trans,trans-Farnesyl diphosphate + 8 Isopentenyl diphosphate <=> di-trans,poly-cis-Undecaprenyl diphosphate + 8 Diphosphate (R06447, EC 2.5.1.31). Catalysed by undecaprenyl diphosphate synthase: N596_08885.
di-trans,poly-cis-Undecaprenyl diphosphate => di-trans,poly-cis-Undecaprenyl phosphate. di-trans,poly-cis-Undecaprenyl diphosphate + H2O <=> di-trans,poly-cis-Undecaprenyl phosphate + Orthophosphate (R05627, EC 3.6.1.27). Catalysed by undecaprenyl-diphosphatase: N596_09185; undecaprenyl-diphosphatase: N596_04925.

[Other genes on the map]
N596_09595: penicillin-binding protein 1A [K05366; EC 2.4.99.28, 3.4.16.4]
N596_06715: penicillin-binding protein 2A [K12555; EC 2.4.99.28, 3.4.16.4]
N596_09230: D-alanyl-D-alanine carboxypeptidase [K07258; EC 3.4.16.4]
N596_05745: D-alanyl-D-alanine carboxypeptidase [K07260; EC 3.4.17.14]
N596_01915: D-alanyl-D-alanine carboxypeptidase [K07260; EC 3.4.17.14]
N596_08290: transglycosylase [K03693]
N596_00720: penicillin-binding protein 2B [K00687]
N596_09540: penicillin-binding protein 2X [K12556]

The pathway described above: Peptidoglycan biosynthesis - Streptococcus ilei I-G2
KEGG pathway sig00550
Class: Metabolism > Glycan biosynthesis and metabolism
